AGORA 1.03 Bifidobacterium breve HPH0326: Lipopolysaccharide biosynthesis
Organism: Bifidobacterium breve HPH0326
30 reactions and 3 genes.

1. Glucosyltransferase IV, reversible
   hydrogenphosphate + Sucrose <-> D-Fructose + D-Glucose 1-phosphate  (cytosol)
   Genes: 6666666.58908.peg.444 or 6666666.58908.peg.187

2. 3-Deoxy-D-manno-octulosonate synthase
   D-Arabinose + pyruvate -> 3-Deoxy-D-manno-2-octulosonate  (cytosol)

3. 3-deoxy-manno-octulosonate cytidylyltransferase, EC 2.7.7.38
   CTP + 3-Deoxy-D-manno-2-octulosonate -> CMP-3-deoxy-D-manno-octulosonate + Diphosphate  (cytosol)

4. 3-deoxy-D-manno-octulosonic acid transferase
   CMP-3-deoxy-D-manno-octulosonate + KDO-lipid IV(A) <-> CMP + proton + KDO(2)-lipid IV(A)  (cytosol)

5. Endotoxin Synthesis (lauroyl transferase), EC 2.3.1.241
   Dodecanoyl-ACP (n-C12:0ACP) + KDO(2)-lipid IV(A) -> acyl carrier protein + KDO(2)-lipid IV(A) with laurate  (cytosol)

6. Endotoxin Synthesis (myristoyl transferase), EC 2.3.1.243
   KDO(2)-lipid IV(A) with laurate + Myristoyl-ACP (n-C14:0ACP) -> acyl carrier protein + KDO(2)-lipid (A)  (cytosol)

7. heptosyltransferase I (LPS core synthesis), EC 2.4
   ADP-L-glycero-D-manno-heptose + KDO(2)-lipid (A) -> ADP + proton + heptosyl-kdo2-lipidA  (cytosol)

8. heptosyltransferase II (LPS core synthesis), EC 2
   ADP-L-glycero-D-manno-heptose + heptosyl-kdo2-lipidA -> ADP + proton + heptosyl-heptosyl-kdo2-lipidA  (cytosol)

9. LPS heptose kinase I (LPS core synthesis)
   ATP + heptosyl-heptosyl-kdo2-lipidA -> ADP + proton + phospho-heptosyl-heptosyl-kdo2-lipidA  (cytosol)

10. heptosyltransferase III (LPS core synthesis)
   ADP-L-glycero-D-manno-heptose + phospho-heptosyl-heptosyl-kdo2-lipidA -> ADP + proton + heptosyl-phospho-heptosyl-heptosyl-kdo2-lipidA  (cytosol)

11. LPS heptose kinase II (LPS core synthesis)
   ATP + heptosyl-phospho-heptosyl-heptosyl-kdo2-lipidA -> ADP + proton + phospho-heptosyl-phospho-heptosyl-heptosyl-kdo2-lipidA  (cytosol)

12. 3-deoxy-D-manno-octulosonic acid transferase III (LPS core biosynthesis)
   CMP-3-deoxy-D-manno-octulosonate + phospho-heptosyl-phospho-heptosyl-heptosyl-kdo2-lipidA -> CMP + proton + kdo-phospho-heptosyl-phospho-heptosyl-heptosyl-kdo2-lipidA  (cytosol)

13. rhamnosyltransferase I (LPS core biosynthesis)
   dTDP-L-rhamnose + kdo-phospho-heptosyl-phospho-heptosyl-heptosyl-kdo2-lipidA -> dTDP + proton + inner core oligosaccharide lipid A (E coli)  (cytosol)

14. glucosyltransferase I (LPS core synthesis)
   inner core oligosaccharide lipid A (E coli) + UDPglucose -> glucosyl-inner core oligosaccharide lipid A + proton + UDP  (cytosol)

15. galactosyltransferase I (LPS core synthesis)
   glucosyl-inner core oligosaccharide lipid A + UDPglucose -> galactosyl-glucosyl-inner core oligosaccharide lipid A + proton + UDP  (cytosol)

16. glucosyltransferase II (LPS core synthesis)
   galactosyl-glucosyl-inner core oligosaccharide lipid A + UDPglucose -> glucosyl-galactosyl-glucosyl-inner core oligosaccharide lipid A + proton + UDP  (cytosol)

17. glucosyltransferase III (LPS core synthesis)
   glucosyl-galactosyl-glucosyl-inner core oligosaccharide lipid A + UDPglucose -> glucosyl-glucosyl-galactosyl-glucosyl-inner core oligosaccharide lipid A + proton + UDP  (cytosol)

18. heptosyltransferase IV (LPS core synthesis), EC 2.4.1.56
   ADP-L-glycero-D-manno-heptose + glucosyl-glucosyl-galactosyl-glucosyl-inner core oligosaccharide lipid A -> ADP + core oligosaccharide lipid A + proton  (cytosol)

19. 3-deoxy-D-manno-octulosonic acid transferase, EC 2.4.99.12
   CMP-3-deoxy-D-manno-octulosonate + 2,3,23-Tetrakis(beta-hydroxymyristoyl)-D-glucosaminyl-1,6-beta-D-glucosamine 1,4-bisphosphate -> CMP + proton + KDO-lipid IV(A)  (cytosol)

20. sedoheptulose 7-phosphate isomerase (reversible)
   Sedoheptulose 7-phosphate <-> D-Glycero-D-manno-heptose 7-phosphate  (cytosol)

21. D-glycero-D-manno-heptose 7-phosphate kinase
   ATP + D-Glycero-D-manno-heptose 7-phosphate -> ADP + D-Glycero-D-manno-heptose 1,7-bisphosphate + proton  (cytosol)

22. D-glycero-D-manno-heptose 1,7-bisphosphate phosphatase
   D-Glycero-D-manno-heptose 1,7-bisphosphate + Water -> D-Glycero-D-manno-heptose 1-phosphate + hydrogenphosphate  (cytosol)

23. D-glycero-D-manno-hepose 1-phosphate adenyltransferase, EC 2.7.7.70
   ATP + D-Glycero-D-manno-heptose 1-phosphate + proton -> ADP-D-glycero-D-manno-heptose + Diphosphate  (cytosol)

24. ADP-D-glycero-D-manno-heptose epimerase, EC 5.1.3.20
   ADP-D-glycero-D-manno-heptose -> ADP-L-glycero-D-manno-heptose  (cytosol)

25. dTDP-4-dehydrorhamnose reductase, reversible
   dTDP-4-dehydro-6-deoxy-L-mannose(2-) + proton + Nicotinamide adenine dinucleotide phosphate - reduced <-> dTDP-L-rhamnose + Nicotinamide adenine dinucleotide phosphate  (cytosol)
   Genes: 6666666.58908.peg.1314

26. UDP-3-O-acetylglucosamine deacetylase, EC 3.5.1.108
   Water + UDP-3-O-(3-hydroxytetradecanoyl)-N-acetylglucosamine -> acetate + UDP-3-O-(3-hydroxytetradecanoyl)-D-glucosamine  (cytosol)

27. UDP-3-O-(3-hydroxymyristoyl)glucosamine acyltransferase, EC 2.3.1.191
   (R)-3-Hydroxytetradecanoyl-[acyl-carrier protein] + UDP-3-O-(3-hydroxytetradecanoyl)-D-glucosamine -> acyl carrier protein + proton + UDP-2,3-bis(3-hydroxytetradecanoyl)glucosamine  (cytosol)

28. Lipid A disaccaride synthase, EC 2.4.1.182
   2,3-Bis(3-hydroxytetradecanoyl)-beta-D-glucosaminyl 1-phosphate + UDP-2,3-bis(3-hydroxytetradecanoyl)glucosamine -> proton + Lipid A Disaccharide + UDP  (cytosol)

29. Tetraacyldisaccharide 4kinase, EC 2.7.1.130
   ATP + Lipid A Disaccharide -> ADP + proton + 2,3,23-Tetrakis(beta-hydroxymyristoyl)-D-glucosaminyl-1,6-beta-D-glucosamine 1,4-bisphosphate  (cytosol)

30. UDP-sugar hydrolase, EC 3.6.1.54
   Water + UDP-2,3-bis(3-hydroxytetradecanoyl)glucosamine -> 2 proton + 2,3-Bis(3-hydroxytetradecanoyl)-beta-D-glucosaminyl 1-phosphate + UMP  (cytosol)